GCA_002222615.2 (dienerlab/2026_strain_course): hydrogen to fumarate electron transfer
Organism: an organism or community that the file does not name
7 reactions and 1 gene.

- Fumarate + Menaquinol 8 → Succinate + Menaquinone 8 in the cytosol. fumarate reductase (EC 1.3.5.1), encoded by CP022412_2_705.
- Succinate + Ubiquinone-8 → Fumarate + Ubiquinol-8 in the cytosol. fumarate reductase complex (i.e. FRD, involved in anaerobic respiration, repressed in aerobic respiration) (EC 1.3.5.1), encoded by CP022412_2_705.
- Fumarate + 2-Demethylmenaquinol 8 → Succinate + 2-Demethylmenaquinone 8 in the cytosol. fumarate reductase (EC 1.3.5.1), encoded by CP022412_2_705.
- Succinate + Ubiquinone-6 → Fumarate + Ubiquinol-6 in the cytosol. Succinic dehydrogenase (EC 1.3.5.1), encoded by CP022412_2_705.
- Fumarate + Menaquinol6 → Succinate + Menaquinone6 in the cytosol. fumarate reductase (EC 1.3.5.1), encoded by CP022412_2_705.
- Fumarate [cytosol] + mql7 [extracellular space] ⇌ Succinate [cytosol] + Menaquinone 7 [extracellular space]. succinate dehydrogenase (menaquinol 7:0 proton) (EC 1.3.5.1), encoded by CP022412_2_705.
- Fumarate [cytosol] + methymenaquinol 7 [extracellular space] → Succinate [cytosol] + methylmenaquinone 7 [extracellular space]. succinate dehydrogenase (methylmenaquinol 7: 0proton) (EC 1.3.5.1), encoded by CP022412_2_705.